bile acids degradation in an organism or community that the file does not name
Subsystem of Generated by homology with MetaCyc database (JunGeng/Microbiota-D3), a genome-scale metabolic model of an organism or community that the file does not name. It holds 5 reactions and 3 genes.

- glycocholate + H2O -> cholate + glycine in the system. glycocholate hydrolase (EC 3.5.1.24), encoded by WP_117755243.1.
- 12alpha-hydroxy-3-oxochol-4,6-dien-24-oyl-CoA + NADH + H+ -> 12alpha-hydroxy-3-oxochol-4-en-24-oyl-CoA + NAD+ in the system. 12alpha-hydroxy-3-oxochol-4,6-dien-24-oyl-CoA 6-reductase (EC 1.3.1.114), encoded by WP_003531754.1 or WP_003532887.1.
- 12alpha-hydroxy-3-oxochol-4-en-24-oyl-CoA + NADH + H+ -> 12alpha-hydroxy-3-oxocholan-24-oyl-CoA + NAD+ in the system. 12alpha-hydroxy-3-oxochol-4-en-24-oyl-CoA 4-reductase (EC 1.3.1.114), encoded by WP_003531754.1 or WP_003532887.1.
- 3-oxochol-4,6-dien-24-oyl-CoA + NADH + H+ -> 3-oxochol-4-en-24-oyl-CoA + NAD+ in the system. 3-oxochol-4,6-dien-24-oyl-CoA 6-reductase (EC 1.3.1.114), encoded by WP_003531754.1 or WP_003532887.1.
- 3-oxochol-4-en-24-oyl-CoA + NADH + H+ -> 3-oxocholan-24-oyl-CoA + NAD+ in the system. 3-oxochol-4-en-24-oyl-CoA 4-reductase (EC 1.3.1.114), encoded by WP_003531754.1 or WP_003532887.1.